One subsystem of 53436.3 (emmamglass/PATHGENN), a genome-scale metabolic model of Treponema pallidum subsp. endemicum: 3 reactions and 3 genes.
The model file names no subsystems; reactions are grouped by the subsystem or pathway that their identifiers have in BiGG, VMH, KEGG or MetaCyc, so a group may be only a fragment of its pathway.
Gene identifiers with a prefix, such as tpi:TREPR_1028, appear to be sequence matches in KEGG and can belong to other species.

1. Phosphoglycolate Phosphatase, Glyoxysomal, EC 3.1.3.18
   2-Phosphoglycolate + H2O → Glycolate + Phosphate  (cytosol)
   Genes: tpi:TREPR_1028 or tpa:TP_0554

2. 2-Keto-4-Hydroxyglutaric Aldolase, EC 4.1.3.16, 4.1.3.42
   4-Hydroxy-2-oxoglutarate ⇌ Glyoxalate + Pyruvate  (cytosol)
   Genes: tpa:TP_0568

3. glycine synthase, EC 1.4.4.2, 1.8.1.4, 2.1.2.10
   NAD + Glycine + Tetrahydrofolate → NADH + CO2 + NH3 + 5-10-Methylenetetrahydrofolate  (cytosol)

Genes: tpi:TREPR_1028, tpa:TP_0554, tpa:TP_0568

Subsystem: Glyoxylate and dicarboxylate metabolism